44275.5 (emmamglass/PATHGENN): Metabolism of xenobiotics by cytochrome P450
Organism: Leptospira interrogans serovar Copenhageni
20 reactions and 12 genes.
The model file names no subsystems; reactions are grouped by the subsystem or pathway that their identifiers have in BiGG, VMH, KEGG or MetaCyc, so a group may be only a fragment of its pathway.
Identifiers like tpe:Tpen_1516 are KEGG genes, often of other species, which seem to stand in for this genome's matching genes.

- Chloral hydrate + NADH + H+ <=> Trichloroethanol + H2O + NAD in the cytosol. Trichloroethanol:NAD+ oxidoreductase (EC 1.1.1.1), encoded by tpe:Tpen_1516 or lil:LA_3354 or lil:LA_0325 or bxe:Bxe_C1266 or lic:LIC_11586 or lic:LIC_11357.
- 2,3-Epoxyaflatoxin B1 + GSH <=> Aflatoxin B1exo-8,9-epoxide-GSH in the cytosol. glutathione-S-transferase (EC 2.5.1.18), encoded by rsm:CMR15_20106 or sjp:SJA_C1-19860 or rso:RSc0992 or lil:LA_2623 or pmt:PMT_1961 or lil:LA_0595.
- 2,2-Dichlorooxirane + GSH <=> 2-(S-Glutathionyl)acetyl chloride + Cl- + H+ in the cytosol. 1,1-Dichloroethylene-Epoxide:Glutathione S-(Chloroepoxyethyl)Transferase [2-(S-Glutathionyl)Acetyl-Chloride-Forming] (EC 2.5.1.18), encoded by rsm:CMR15_20106 or sjp:SJA_C1-19860 or rso:RSc0992 or lil:LA_2623 or pmt:PMT_1961 or lil:LA_0595.
- TCE + GSH <=> DCVG + H+ + Cl- in the cytosol. Trichloroethene:Glutathione S-(1,2-Dichlorovinyl)Transferase (EC 2.5.1.18), encoded by rsm:CMR15_20106 or sjp:SJA_C1-19860 or rso:RSc0992 or lil:LA_2623 or pmt:PMT_1961 or lil:LA_0595.
- GSH + 2-(S-Glutathionyl)acetyl chloride <=> 2-(S-Glutathionyl)acetyl glutathione + H+ + Cl- in the cytosol. 2-(S-Glutathionyl)Acetyl-Chloride:Glutathione 2-(S-Glutathionyl)Acetyltransferase (EC 2.5.1.18), encoded by rsm:CMR15_20106 or sjp:SJA_C1-19860 or rso:RSc0992 or lil:LA_2623 or pmt:PMT_1961 or lil:LA_0595.
- Chloroacetyl chloride + GSH <=> S-(2-Chloroacetyl)glutathione + H+ + Cl- in the cytosol. Chloroacetyl-Chloride:Glutathione S-Chloroacetyltransferase (EC 2.5.1.18), encoded by rsm:CMR15_20106 or sjp:SJA_C1-19860 or rso:RSc0992 or lil:LA_2623 or pmt:PMT_1961 or lil:LA_0595.
- 1-Nitronaphthalene-5,6-oxide + GSH <=> 1-Nitro-5-hydroxy-6-glutathionyl-5,6-dihydronaphthalene in the cytosol. 1-Nitro-5-Hydroxy-6-Glutathionyl-5,6-Dihydronaphthalene Glutathione-Lyase (Epoxide-Forming) (EC 2.5.1.18), encoded by rsm:CMR15_20106 or sjp:SJA_C1-19860 or rso:RSc0992 or lil:LA_2623 or pmt:PMT_1961 or lil:LA_0595.
- 1-Nitronaphthalene-7,8-oxide + GSH <=> 1-Nitro-7-hydroxy-8-glutathionyl-7,8-dihydronaphthalene in the cytosol. 1-Nitro-7-Hydroxy-8-Glutathionyl-7,8-Dihydronaphthalene Glutathione-Lyase (Epoxide-Forming) (EC 2.5.1.18), encoded by rsm:CMR15_20106 or sjp:SJA_C1-19860 or rso:RSc0992 or lil:LA_2623 or pmt:PMT_1961 or lil:LA_0595.
- Bromobenzene-2,3-oxide + GSH <=> 2,3-Dihydro-2-S-glutathionyl-3-hydroxy bromobenzene in the cytosol. 2,3-Dihydro-2-S-Glutathionyl-3-Hydroxy Bromobenzene Glutathione-Lyase (Epoxide-Forming) (EC 2.5.1.18), encoded by rsm:CMR15_20106 or sjp:SJA_C1-19860 or rso:RSc0992 or lil:LA_2623 or pmt:PMT_1961 or lil:LA_0595.
- Benzo[a]pyrene-cis-7,8-dihydrodiol + GSH <=> 7,8-Dihydro-7-hydroxy-8-S-glutathionyl-benzo[a]pyrene + H2O in the cytosol. 7,8-dihydro-7-hydroxy-8-S-glutathionyl-benzo[a]pyrene hydrolase (EC 2.5.1.18), encoded by rsm:CMR15_20106 or sjp:SJA_C1-19860 or rso:RSc0992 or lil:LA_2623 or pmt:PMT_1961 or lil:LA_0595.
- (1S,2R)-Naphthalene epoxide + GSH <=> (1S)-Hydroxy-(2S)-glutathionyl-1,2-dihydronaphthalene in the cytosol. (1S)-Hydroxy-(2S)-Glutathionyl-1,2-Dihydronaphthalene Glutathione-Lyase (Epoxide-Forming) (EC 2.5.1.18), encoded by rsm:CMR15_20106 or sjp:SJA_C1-19860 or rso:RSc0992 or lil:LA_2623 or pmt:PMT_1961 or lil:LA_0595.
- 2,2-Dichloroacetaldehyde + GSH <=> S-(2,2-Dichloro-1-hydroxy)ethyl glutathione in the cytosol. S-(2,2-Dichloro-1-Hydroxy)Ethyl-Glutathione 2,2-Dichloroacetaldehyde-Lyase (Glutathione-Forming) (EC 2.5.1.18), encoded by rsm:CMR15_20106 or sjp:SJA_C1-19860 or rso:RSc0992 or lil:LA_2623 or pmt:PMT_1961 or lil:LA_0595.
- Benzo[a]pyrene-4,5-oxide + GSH <=> 4,5-Dihydro-4-hydroxy-5-S-glutathionyl-benzo[a]pyrene in the cytosol. 4,5-Dihydro-4-Hydroxy-5-S-Glutathionyl-Benzo[A]Pyrene Glutathione-Lyase (Epoxide-Forming) (EC 2.5.1.18), encoded by rsm:CMR15_20106 or sjp:SJA_C1-19860 or rso:RSc0992 or lil:LA_2623 or pmt:PMT_1961 or lil:LA_0595.
- 2-Bromoacetaldehyde + GSH <=> HBr + S-(Formylmethyl)glutathione + H+ in the cytosol. 2-Bromoacetaldehyde:Glutathione S-(Formylmethyl)Transferase (EC 2.5.1.18), encoded by rsm:CMR15_20106 or sjp:SJA_C1-19860 or rso:RSc0992 or lil:LA_2623 or pmt:PMT_1961 or lil:LA_0595.
- 1,2-Dibromoethane + GSH <=> Glutathione episulfonium ion + H+ + 2 HBr in the cytosol. 1,2-Dibromoethane:Glutathione Ethylenetransferase (EC 2.5.1.18), encoded by rsm:CMR15_20106 or sjp:SJA_C1-19860 or rso:RSc0992 or lil:LA_2623 or pmt:PMT_1961 or lil:LA_0595.
- GSH + (1S,2R)-Naphthalene epoxide <=> (1R)-Glutathionyl-(2R)-hydroxy-1,2-dihydronaphthalene in the cytosol. (1R)-Glutathionyl-(2R)-Hydroxy-1,2-Dihydronaphthalene Glutathione-Lyase (Epoxide-Forming) (EC 2.5.1.18), encoded by rsm:CMR15_20106 or sjp:SJA_C1-19860 or rso:RSc0992 or lil:LA_2623 or pmt:PMT_1961 or lil:LA_0595.
- Bromobenzene-3,4-oxide + GSH <=> 3,4-Dihydro-3-hydroxy-4-S-glutathionyl bromobenzene in the cytosol. 3,4-Dihydro-3-Hydroxy-4-S-Glutathionyl Bromobenzene Glutathione-Lyase (Epoxide-Forming) (EC 2.5.1.18), encoded by rsm:CMR15_20106 or sjp:SJA_C1-19860 or rso:RSc0992 or lil:LA_2623 or pmt:PMT_1961 or lil:LA_0595.
- GSH + 1-Nitronaphthalene-5,6-oxide <=> 1-Nitro-5-glutathionyl-6-hydroxy-5,6-dihydronaphthalene in the cytosol. 1-Nitro-5-Glutathionyl-6-Hydroxy-5,6-Dihydronaphthalene Glutathione-Lyase (Epoxide-Forming) (EC 2.5.1.18), encoded by rsm:CMR15_20106 or sjp:SJA_C1-19860 or rso:RSc0992 or lil:LA_2623 or pmt:PMT_1961 or lil:LA_0595.
- (1R,2S)-Naphthalene epoxide + GSH <=> (1R)-Hydroxy-(2R)-glutathionyl-1,2-dihydronaphthalene in the cytosol. (1R)-Hydroxy-(2R)-Glutathionyl-1,2-Dihydronaphthalene Glutathione-Lyase (Epoxide-Forming) (EC 2.5.1.18), encoded by rsm:CMR15_20106 or sjp:SJA_C1-19860 or rso:RSc0992 or lil:LA_2623 or pmt:PMT_1961 or lil:LA_0595.
- GSH + 1-Nitronaphthalene-7,8-oxide <=> 1-Nitro-7-glutathionyl-8-hydroxy-7,8-dihydronaphthalene in the cytosol. 1-Nitro-7-Glutathionyl-8-Hydroxy-7,8-Dihydronaphthalene Glutathione-Lyase (Epoxide-Forming) (EC 2.5.1.18), encoded by rsm:CMR15_20106 or sjp:SJA_C1-19860 or rso:RSc0992 or lil:LA_2623 or pmt:PMT_1961 or lil:LA_0595.